Path2Models BMID000000141416: Lysine degradation
Organism: Enterococcus faecalis (strain ATCC 700802 / V583)
1 reaction.
The model assigns no subsystems; reactions are grouped by the KEGG pathway of their KEGG reaction, so a group may be only a fragment of its pathway. Arrows are two-way because the pipeline did not curate directions.

1. (S)-3-Hydroxybutanoyl-CoA hydro-lyase (MNXR1863_i), EC 4.2.1.-, 4.2.1.116, 4.2.1.17, 4.2.1.55
   H2O + crotonoyl-CoA(4-) ⇌ (S)-3-hydroxybutanoyl-CoA(4-)  (intracellular)
   KEGG R03026